A KEGG organism pathway
Organism: Methylomagnum ishizawai (Prokaryotes > Bacteria > other Gammaproteobacteria > Methylomagnum) (part 2 of 7)
Projected from a reference pathway through KEGG orthologs, so not all of it need apply to this organism.

Reaction sequence 8
7) 5-Carboxyamino-1-(5-phospho-D-ribosyl)imidazole <=> 1-(5-Phospho-D-ribosyl)-5-amino-4-imidazolecarboxylate (R07405, EC 5.4.99.18). Catalysed by 5-(carboxyamino)imidazole ribonucleotide mutase: purE (MishRS11D_29400).
8) 1-(5-Phospho-D-ribosyl)-5-amino-4-imidazolecarboxylate <=> 1-(5'-Phosphoribosyl)-5-amino-4-(N-succinocarboxamide)-imidazole. ATP + 1-(5-Phospho-D-ribosyl)-5-amino-4-imidazolecarboxylate + L-Aspartate <=> ADP + Orthophosphate + 1-(5'-Phosphoribosyl)-5-amino-4-(N-succinocarboxamide)-imidazole (R04591, EC 6.3.2.6). Catalysed by phosphoribosylaminoimidazole-succinocarboxamide synthase: purC (MishRS11D_01970).
9) 1-(5'-Phosphoribosyl)-5-amino-4-(N-succinocarboxamide)-imidazole <=> 1-(5'-Phosphoribosyl)-5-amino-4-imidazolecarboxamide. 1-(5'-Phosphoribosyl)-5-amino-4-(N-succinocarboxamide)-imidazole <=> Fumarate + 1-(5'-Phosphoribosyl)-5-amino-4-imidazolecarboxamide (R04559, EC 4.3.2.2). Catalysed by adenylosuccinate lyase: purB (MishRS11D_22320).
10) 1-(5'-Phosphoribosyl)-5-amino-4-imidazolecarboxamide <=> 1-(5'-Phosphoribosyl)-5-formamido-4-imidazolecarboxamide. 10-Formyltetrahydrofolate + 1-(5'-Phosphoribosyl)-5-amino-4-imidazolecarboxamide <=> Tetrahydrofolate + 1-(5'-Phosphoribosyl)-5-formamido-4-imidazolecarboxamide (R04560, EC 2.1.2.3). Catalysed by phosphoribosylaminoimidazolecarboxamide formyltransferase / IMP cyclohydrolase: purH (MishRS11D_04190).
11) 1-(5'-Phosphoribosyl)-5-formamido-4-imidazolecarboxamide <=> IMP. IMP + H2O <=> 1-(5'-Phosphoribosyl)-5-formamido-4-imidazolecarboxamide (R01127, EC 3.5.4.10). Catalysed by phosphoribosylaminoimidazolecarboxamide formyltransferase / IMP cyclohydrolase: purH.

Reaction sequence 9
1) L-Aspartate <=> 4-Phospho-L-aspartate. ATP + L-Aspartate <=> ADP + 4-Phospho-L-aspartate (R00480, EC 2.7.2.4). Catalysed by aspartate kinase: lysC (MishRS11D_18740).
2) 4-Phospho-L-aspartate <=> L-Aspartate 4-semialdehyde. L-Aspartate 4-semialdehyde + Orthophosphate + NADP+ <=> 4-Phospho-L-aspartate + NADPH + H+ (R02291, EC 1.2.1.11). Catalysed by aspartate-semialdehyde dehydrogenase: asd (MishRS11D_31190).
3) L-Aspartate 4-semialdehyde <=> (2S,4S)-4-Hydroxy-2,3,4,5-tetrahydrodipicolinate. L-Aspartate 4-semialdehyde + Pyruvate <=> (2S,4S)-4-Hydroxy-2,3,4,5-tetrahydrodipicolinate + H2O (R10147, EC 4.3.3.7). Catalysed by 4-hydroxy-tetrahydrodipicolinate synthase: MishRS11D_28570, dapA (MishRS11D_35540).
4) (2S,4S)-4-Hydroxy-2,3,4,5-tetrahydrodipicolinate <=> 2,3,4,5-Tetrahydrodipicolinate. 2,3,4,5-Tetrahydrodipicolinate + NAD+ + H2O <=> (2S,4S)-4-Hydroxy-2,3,4,5-tetrahydrodipicolinate + NADH + H+ (R04198, EC 1.17.1.8). Catalysed by 4-hydroxy-tetrahydrodipicolinate reductase: dapB (MishRS11D_31990). Alternatively: 2,3,4,5-Tetrahydrodipicolinate + NADP+ + H2O <=> (2S,4S)-4-Hydroxy-2,3,4,5-tetrahydrodipicolinate + NADPH + H+ (R04199, EC 1.17.1.8). Catalysed by 4-hydroxy-tetrahydrodipicolinate reductase: dapB.
5) 2,3,4,5-Tetrahydrodipicolinate <=> N-Succinyl-2-L-amino-6-oxoheptanedioate. Succinyl-CoA + 2,3,4,5-Tetrahydrodipicolinate + H2O <=> CoA + N-Succinyl-2-L-amino-6-oxoheptanedioate (R04365, EC 2.3.1.117). Catalysed by 2,3,4,5-tetrahydropyridine-2,6-dicarboxylate N-succinyltransferase: dapD (MishRS11D_38430).
6) N-Succinyl-2-L-amino-6-oxoheptanedioate <=> N-Succinyl-LL-2,6-diaminoheptanedioate. N-Succinyl-LL-2,6-diaminoheptanedioate + 2-Oxoglutarate <=> N-Succinyl-2-L-amino-6-oxoheptanedioate + L-Glutamate (R04475, EC 2.6.1.17). Catalysed by acetylornithine/N-succinyldiaminopimelate aminotransferase: argD (MishRS11D_08690); N-succinyldiaminopimelate aminotransferase: MishRS11D_38400.
7) N-Succinyl-LL-2,6-diaminoheptanedioate <=> LL-2,6-Diaminoheptanedioate. N-Succinyl-LL-2,6-diaminoheptanedioate + H2O <=> Succinate + LL-2,6-Diaminoheptanedioate (R02734, EC 3.5.1.18). Catalysed by succinyl-diaminopimelate desuccinylase: dapE_2 (MishRS11D_32270).
8) LL-2,6-Diaminoheptanedioate <=> meso-2,6-Diaminoheptanedioate (R02735, EC 5.1.1.7). Catalysed by diaminopimelate epimerase: dapF (MishRS11D_28050).
9) meso-2,6-Diaminoheptanedioate <=> L-Lysine. meso-2,6-Diaminoheptanedioate <=> L-Lysine + CO2 (R00451, EC 4.1.1.20). Catalysed by diaminopimelate decarboxylase: MishRS11D_23160, MishRS11D_24290, lysA (MishRS11D_28040).

Reaction sequence 10
1) Malonyl-[acyl-carrier protein] <=> Malonyl-[acp] methyl ester. S-Adenosyl-L-methionine + Malonyl-[acyl-carrier protein] <=> S-Adenosyl-L-homocysteine + Malonyl-[acp] methyl ester (R09543, EC 2.1.1.197). Catalysed by malonyl-CoA O-methyltransferase: bioC (MishRS11D_04710).
2) Malonyl-[acp] methyl ester <=> 3-Ketoglutaryl-[acp] methyl ester. Malonyl-[acp] methyl ester + Malonyl-[acyl-carrier protein] <=> 3-Ketoglutaryl-[acp] methyl ester + CO2 + Acyl-carrier protein (R10115, EC 2.3.1.179, 2.3.1.41). Catalysed by 3-oxoacyl-[acyl-carrier-protein] synthase I: fabF, fabB; 3-oxoacyl-[acyl-carrier-protein] synthase II: fabF1.
3) 3-Ketoglutaryl-[acp] methyl ester <=> 3-Hydroxyglutaryl-[acp] methyl ester. 3-Ketoglutaryl-[acp] methyl ester + NADPH + H+ <=> 3-Hydroxyglutaryl-[acp] methyl ester + NADP+ (R10116, EC 1.1.1.100). Catalysed by 3-oxoacyl-[acyl-carrier protein] reductase: fabG_1, fabG_2.
4) 3-Hydroxyglutaryl-[acp] methyl ester <=> Enoylglutaryl-[acp] methyl ester. 3-Hydroxyglutaryl-[acp] methyl ester <=> Enoylglutaryl-[acp] methyl ester + H2O (R10117, EC 4.2.1.59). Catalysed by 3-hydroxyacyl-[acyl-carrier-protein] dehydratase: fabZ.
5) Enoylglutaryl-[acp] methyl ester <=> Glutaryl-[acp] methyl ester. Enoylglutaryl-[acp] methyl ester + NADPH + H+ <=> Glutaryl-[acp] methyl ester + NADP+ (R10118, EC 1.3.1.10). Catalysed by enoyl-[acyl-carrier protein] reductase I: MishRS11D_08180.
6) Glutaryl-[acp] methyl ester <=> 3-Ketopimeloyl-[acp] methyl ester. Glutaryl-[acp] methyl ester + Malonyl-[acyl-carrier protein] <=> 3-Ketopimeloyl-[acp] methyl ester + CO2 + Acyl-carrier protein (R10119, EC 2.3.1.179, 2.3.1.41). Catalysed by 3-oxoacyl-[acyl-carrier-protein] synthase I: fabF, fabB; 3-oxoacyl-[acyl-carrier-protein] synthase II: fabF1.
7) 3-Ketopimeloyl-[acp] methyl ester <=> 3-Hydroxypimeloyl-[acp] methyl ester. 3-Ketopimeloyl-[acp] methyl ester + NADPH + H+ <=> 3-Hydroxypimeloyl-[acp] methyl ester + NADP+ (R10120, EC 1.1.1.100). Catalysed by 3-oxoacyl-[acyl-carrier protein] reductase: fabG_1, fabG_2.
8) 3-Hydroxypimeloyl-[acp] methyl ester <=> Enoylpimeloyl-[acp] methyl ester. 3-Hydroxypimeloyl-[acp] methyl ester <=> Enoylpimeloyl-[acp] methyl ester + H2O (R10121, EC 4.2.1.59). Catalysed by 3-hydroxyacyl-[acyl-carrier-protein] dehydratase: fabZ.
9) Enoylpimeloyl-[acp] methyl ester <=> Pimeloyl-[acyl-carrier protein] methyl ester. Enoylpimeloyl-[acp] methyl ester + NADPH + H+ <=> Pimeloyl-[acyl-carrier protein] methyl ester + NADP+ (R10122, EC 1.3.1.10). Catalysed by enoyl-[acyl-carrier protein] reductase I: MishRS11D_08180.
10) Pimeloyl-[acyl-carrier protein] methyl ester <=> Pimeloyl-[acyl-carrier protein]. Pimeloyl-[acyl-carrier protein] methyl ester + H2O <=> Pimeloyl-[acyl-carrier protein] + Methanol (R09725, EC 3.1.1.85). Catalysed by pimeloyl-[acyl-carrier protein] methyl ester esterase: bioH (MishRS11D_04700).

Reaction sequence 11 (genes listed for only part of it)
1) 5-Phospho-alpha-D-ribose 1-diphosphate <=> 1-(5-Phospho-D-ribosyl)-ATP. 1-(5-Phospho-D-ribosyl)-ATP + Diphosphate <=> ATP + 5-Phospho-alpha-D-ribose 1-diphosphate (R01071, EC 2.4.2.17). Catalysed by ATP phosphoribosyltransferase: hisG (MishRS11D_14400); ATP phosphoribosyltransferase regulatory subunit: hisZ (MishRS11D_31850).
2) 1-(5-Phospho-D-ribosyl)-ATP <=> Phosphoribosyl-AMP. 1-(5-Phospho-D-ribosyl)-ATP + H2O <=> Phosphoribosyl-AMP + Diphosphate (R04035, EC 3.6.1.31). Catalysed by phosphoribosyl-ATP pyrophosphohydrolase: hisE (MishRS11D_04910).
3) Phosphoribosyl-AMP <=> 5-(5-Phospho-D-ribosylaminoformimino)-1-(5-phosphoribosyl)-imidazole-4-carboxamide. Phosphoribosyl-AMP + H2O <=> 5-(5-Phospho-D-ribosylaminoformimino)-1-(5-phosphoribosyl)-imidazole-4-carboxamide (R04037, EC 3.5.4.19). Catalysed by phosphoribosyl-AMP cyclohydrolase: hisI (MishRS11D_04900).
4) 5-(5-Phospho-D-ribosylaminoformimino)-1-(5-phosphoribosyl)-imidazole-4-carboxamide <=> N-(5'-Phospho-D-1'-ribulosylformimino)-5-amino-1-(5''-phospho-D-ribosyl)-4-imidazolecarboxamide (R04640, EC 5.3.1.16). Catalysed by phosphoribosylformimino-5-aminoimidazole carboxamide ribotide isomerase: hisA (MishRS11D_04880), MishRS11D_40170.
5) N-(5'-Phospho-D-1'-ribulosylformimino)-5-amino-1-(5''-phospho-D-ribosyl)-4-imidazolecarboxamide <=> D-erythro-1-(Imidazol-4-yl)glycerol 3-phosphate. N-(5'-Phospho-D-1'-ribulosylformimino)-5-amino-1-(5''-phospho-D-ribosyl)-4-imidazolecarboxamide + L-Glutamine <=> D-erythro-1-(Imidazol-4-yl)glycerol 3-phosphate + 1-(5'-Phosphoribosyl)-5-amino-4-imidazolecarboxamide + L-Glutamate (R04558, EC 4.3.2.10). Catalysed by imidazole glycerol-phosphate synthase subunit HisF: hisF1 (MishRS11D_04890); imidazole glycerol-phosphate synthase subunit HisH: hisH1 (MishRS11D_04870).
6) D-erythro-1-(Imidazol-4-yl)glycerol 3-phosphate <=> 3-(Imidazol-4-yl)-2-oxopropyl phosphate. D-erythro-1-(Imidazol-4-yl)glycerol 3-phosphate <=> 3-(Imidazol-4-yl)-2-oxopropyl phosphate + H2O (R03457, EC 4.2.1.19). Catalysed by imidazoleglycerol-phosphate dehydratase: hisB (MishRS11D_04860).
7) 3-(Imidazol-4-yl)-2-oxopropyl phosphate <=> L-Histidinol phosphate. L-Histidinol phosphate + 2-Oxoglutarate <=> 3-(Imidazol-4-yl)-2-oxopropyl phosphate + L-Glutamate (R03243, EC 2.6.1.9). Catalysed by histidinol-phosphate aminotransferase: hisC1 (MishRS11D_14380), hisC2 (MishRS11D_14750).
8) L-Histidinol phosphate <=> L-Histidinol. Reaction R03013. No gene is listed for this step.
9) L-Histidinol <=> L-Histidinal. L-Histidinol + NAD+ <=> L-Histidinal + NADH + H+ (R03012, EC 1.1.1.23). Catalysed by histidinol dehydrogenase: hisD (MishRS11D_14390).
10) L-Histidinal <=> L-Histidine. L-Histidinal + H2O + NAD+ <=> L-Histidine + NADH + H+ (R01163, EC 1.1.1.23). Catalysed by histidinol dehydrogenase: hisD.

Reaction sequence 12
1) ADP <=> dADP. dADP + Thioredoxin disulfide + H2O <=> Thioredoxin + ADP (R02017, EC 1.17.4.1). Catalysed by ribonucleoside-diphosphate reductase alpha chain: MishRS11D_28240, MishRS11D_35240; ribonucleoside-diphosphate reductase beta chain: nrdB (MishRS11D_30970).
2) dADP <=> dATP. ATP + dADP <=> ADP + dATP (R01137, EC 2.7.4.6). Catalysed by nucleoside-diphosphate kinase: ndk (MishRS11D_03550).
3) New starting compound: GDP <=> dGDP. dGDP + Thioredoxin disulfide + H2O <=> GDP + Thioredoxin (R02019, EC 1.17.4.1). Catalysed by ribonucleoside-diphosphate reductase alpha chain: MishRS11D_28240, MishRS11D_35240; ribonucleoside-diphosphate reductase beta chain: nrdB.
4) dGDP <=> dGTP. ATP + dGDP <=> ADP + dGTP (R01857, EC 2.7.4.6). Catalysed by nucleoside-diphosphate kinase: ndk.
5) New starting compound: CDP <=> dCDP. dCDP + Thioredoxin disulfide + H2O <=> Thioredoxin + CDP (R02024, EC 1.17.4.1). Catalysed by ribonucleoside-diphosphate reductase alpha chain: MishRS11D_28240, MishRS11D_35240; ribonucleoside-diphosphate reductase beta chain: nrdB.
6) dCDP <=> dCTP. ATP + dCDP <=> ADP + dCTP (R02326, EC 2.7.4.6). Catalysed by nucleoside-diphosphate kinase: ndk.
7) New starting compound: UDP <=> dUDP. dUDP + Thioredoxin disulfide + H2O <=> Thioredoxin + UDP (R02018, EC 1.17.4.1). Catalysed by ribonucleoside-diphosphate reductase alpha chain: MishRS11D_28240, MishRS11D_35240; ribonucleoside-diphosphate reductase beta chain: nrdB.
8) dUDP <=> dUTP. ATP + dUDP <=> ADP + dUTP (R02331, EC 2.7.4.6). Catalysed by nucleoside-diphosphate kinase: ndk.

Reaction sequence 13
1) L-Glutamyl-tRNA(Glu) <=> (S)-4-Amino-5-oxopentanoate. Reaction R04109 (hemA), as in step 2 of reaction sequence 6.
2) (S)-4-Amino-5-oxopentanoate <=> 5-Aminolevulinate. Reaction R02272 (hemL_1, hemL_2), as in step 3 of reaction sequence 6.
3) 5-Aminolevulinate <=> Porphobilinogen. Reaction R00036 (hemB), as in step 4 of reaction sequence 6.
4) Porphobilinogen <=> Hydroxymethylbilane. Reaction R00084 (hemC), as in step 5 of reaction sequence 6.
5) Hydroxymethylbilane <=> Uroporphyrinogen III. Reaction R03165 (MishRS11D_40390), as in step 6 of reaction sequence 6.
6) Uroporphyrinogen III <=> Precorrin 2. 2 S-Adenosyl-L-methionine + Uroporphyrinogen III <=> 2 S-Adenosyl-L-homocysteine + Precorrin 2 (R03194, EC 2.1.1.107). Catalysed by uroporphyrin-III C-methyltransferase / precorrin-2 dehydrogenase / sirohydrochlorin ferrochelatase: cysG (MishRS11D_14290); uroporphyrinogen III methyltransferase / synthase: MishRS11D_40390.
7) Precorrin 2 <=> Sirohydrochlorin. Precorrin 2 + NAD+ <=> Sirohydrochlorin + NADH + H+ (R03947, EC 1.3.1.76). Catalysed by uroporphyrin-III C-methyltransferase / precorrin-2 dehydrogenase / sirohydrochlorin ferrochelatase: cysG.
8) Sirohydrochlorin <=> Siroheme. Siroheme + 2 H+ <=> Fe2+ + Sirohydrochlorin (R02864, EC 4.99.1.4). Catalysed by uroporphyrin-III C-methyltransferase / precorrin-2 dehydrogenase / sirohydrochlorin ferrochelatase: cysG.

Reaction sequence 14
1) GTP <=> Formamidopyrimidine nucleoside triphosphate. Reaction R00428 (folE2), as in step 1 of reaction sequence 4.
2) Formamidopyrimidine nucleoside triphosphate <=> 2,5-Diaminopyrimidine nucleoside triphosphate. Reaction R05046 (folE2), as in step 2 of reaction sequence 4.
3) 2,5-Diaminopyrimidine nucleoside triphosphate <=> 2,5-Diamino-6-(5'-triphosphoryl-3',4'-trihydroxy-2'-oxopentyl)-amino-4-oxopyrimidine. Reaction R05048 (folE2), as in step 3 of reaction sequence 4.
4) 2,5-Diamino-6-(5'-triphosphoryl-3',4'-trihydroxy-2'-oxopentyl)-amino-4-oxopyrimidine <=> 7,8-Dihydroneopterin 3'-triphosphate. Reaction R04639 (folE2), as in step 4 of reaction sequence 4.
5) 7,8-Dihydroneopterin 3'-triphosphate <=> 6-Carboxy-5,6,7,8-tetrahydropterin. 7,8-Dihydroneopterin 3'-triphosphate + H2O <=> 6-Carboxy-5,6,7,8-tetrahydropterin + Acetaldehyde + Triphosphate (R09959, EC 4.1.2.50). Catalysed by 6-pyruvoyltetrahydropterin/6-carboxytetrahydropterin synthase: queD (MishRS11D_33030).
6) 6-Carboxy-5,6,7,8-tetrahydropterin <=> 7-Carboxy-7-carbaguanine. 6-Carboxy-5,6,7,8-tetrahydropterin <=> 7-Carboxy-7-carbaguanine + Ammonia (R10002, EC 4.3.99.3). Catalysed by 7-carboxy-7-deazaguanine synthase: queE (MishRS11D_08970).
7) 7-Carboxy-7-carbaguanine <=> 7-Cyano-7-carbaguanine. 2 ATP + Ammonia + 7-Carboxy-7-carbaguanine <=> 2 AMP + 2 Diphosphate + 7-Cyano-7-carbaguanine (R09978, EC 6.3.4.20). Catalysed by 7-cyano-7-deazaguanine synthase: queC (MishRS11D_08980).
8) 7-Cyano-7-carbaguanine <=> 7-Aminomethyl-7-carbaguanine. 7-Aminomethyl-7-carbaguanine + 2 NADP+ <=> 7-Cyano-7-carbaguanine + 2 NADPH + 2 H+ (R07605, EC 1.7.1.13). Catalysed by 7-cyano-7-deazaguanine reductase: queF (MishRS11D_02110).

Reaction sequence 15
1) Phosphoenolpyruvate + D-Erythrose 4-phosphate <=> 2-Dehydro-3-deoxy-D-arabino-heptonate 7-phosphate. Phosphoenolpyruvate + D-Erythrose 4-phosphate + H2O <=> 2-Dehydro-3-deoxy-D-arabino-heptonate 7-phosphate + Orthophosphate (R01826, EC 2.5.1.54). Catalysed by 3-deoxy-7-phosphoheptulonate synthase: aroG (MishRS11D_19710).
2) 2-Dehydro-3-deoxy-D-arabino-heptonate 7-phosphate <=> 3-Dehydroquinate. 2-Dehydro-3-deoxy-D-arabino-heptonate 7-phosphate <=> 3-Dehydroquinate + Orthophosphate (R03083, EC 4.2.3.4). Catalysed by 3-dehydroquinate synthase: aroB (MishRS11D_36020).
3) 3-Dehydroquinate <=> 3-Dehydroshikimate. 3-Dehydroquinate <=> 3-Dehydroshikimate + H2O (R03084, EC 4.2.1.10). Catalysed by 3-dehydroquinate dehydratase II: aroQ (MishRS11D_09700).
4) 3-Dehydroshikimate <=> Shikimate. Shikimate + NADP+ <=> 3-Dehydroshikimate + NADPH + H+ (R02413, EC 1.1.1.25). Catalysed by shikimate dehydrogenase: aroE (MishRS11D_04940).
5) Shikimate <=> Shikimate 3-phosphate. ATP + Shikimate <=> ADP + Shikimate 3-phosphate (R02412, EC 2.7.1.71). Catalysed by shikimate kinase: aroK (MishRS11D_36030).
6) Shikimate 3-phosphate <=> 5-O-(1-Carboxyvinyl)-3-phosphoshikimate. Phosphoenolpyruvate + Shikimate 3-phosphate <=> Orthophosphate + 5-O-(1-Carboxyvinyl)-3-phosphoshikimate (R03460, EC 2.5.1.19). Catalysed by 3-phosphoshikimate 1-carboxyvinyltransferase: MishRS11D_14770.
7) 5-O-(1-Carboxyvinyl)-3-phosphoshikimate <=> Chorismate. 5-O-(1-Carboxyvinyl)-3-phosphoshikimate <=> Chorismate + Orthophosphate (R01714, EC 4.2.3.5). Catalysed by chorismate synthase: aroC (MishRS11D_27450).

Reaction sequence 16
1) D-Fructose 6-phosphate <=> D-Glucosamine 6-phosphate. L-Glutamine + D-Fructose 6-phosphate <=> L-Glutamate + D-Glucosamine 6-phosphate (R00768, EC 2.6.1.16). Catalysed by glutamine---fructose-6-phosphate transaminase (isomerizing): glmS (MishRS11D_00210).
2) D-Glucosamine 6-phosphate <=> alpha-D-Glucosamine 1-phosphate. alpha-D-Glucosamine 1-phosphate <=> D-Glucosamine 6-phosphate (R02060, EC 5.4.2.10). Catalysed by phosphoglucosamine mutase: glmM (MishRS11D_31910).
3) alpha-D-Glucosamine 1-phosphate <=> N-Acetyl-alpha-D-glucosamine 1-phosphate. Acetyl-CoA + alpha-D-Glucosamine 1-phosphate <=> CoA + N-Acetyl-alpha-D-glucosamine 1-phosphate (R05332, EC 2.3.1.157). Catalysed by bifunctional UDP-N-acetylglucosamine pyrophosphorylase / glucosamine-1-phosphate N-acetyltransferase: glmU (MishRS11D_00220).
4) N-Acetyl-alpha-D-glucosamine 1-phosphate <=> UDP-N-acetyl-alpha-D-glucosamine. UTP + N-Acetyl-alpha-D-glucosamine 1-phosphate <=> Diphosphate + UDP-N-acetyl-alpha-D-glucosamine (R00416, EC 2.7.7.23). Catalysed by bifunctional UDP-N-acetylglucosamine pyrophosphorylase / glucosamine-1-phosphate N-acetyltransferase: glmU.
5) UDP-N-acetyl-alpha-D-glucosamine <=> UDP-N-acetyl-3-(1-carboxyvinyl)-D-glucosamine. Phosphoenolpyruvate + UDP-N-acetyl-alpha-D-glucosamine <=> UDP-N-acetyl-3-(1-carboxyvinyl)-D-glucosamine + Orthophosphate (R00660, EC 2.5.1.7). Catalysed by UDP-N-acetylglucosamine 1-carboxyvinyltransferase: murA (MishRS11D_14410).
6) UDP-N-acetyl-3-(1-carboxyvinyl)-D-glucosamine <=> UDP-N-acetylmuramate. UDP-N-acetylmuramate + NAD+ <=> UDP-N-acetyl-3-(1-carboxyvinyl)-D-glucosamine + NADH + H+ (R03191, EC 1.3.1.98). Catalysed by UDP-N-acetylmuramate dehydrogenase: murB (MishRS11D_06340). Alternatively: UDP-N-acetylmuramate + NADP+ <=> UDP-N-acetyl-3-(1-carboxyvinyl)-D-glucosamine + NADPH + H+ (R03192, EC 1.3.1.98). Catalysed by UDP-N-acetylmuramate dehydrogenase: murB.

Reaction sequence 17
1) Chorismate <=> Anthranilate. Chorismate + Ammonia <=> Anthranilate + Pyruvate + H2O (R00985, EC 4.1.3.27). Catalysed by anthranilate synthase component I: MishRS11D_36340; anthranilate synthase component II: trpG (MishRS11D_36330). Alternatively: Chorismate + L-Glutamine <=> Anthranilate + Pyruvate + L-Glutamate (R00986, EC 4.1.3.27). Catalysed by anthranilate synthase component I: MishRS11D_36340; anthranilate synthase component II: trpG.
2) Anthranilate <=> N-(5-Phospho-D-ribosyl)anthranilate. N-(5-Phospho-D-ribosyl)anthranilate + Diphosphate <=> Anthranilate + 5-Phospho-alpha-D-ribose 1-diphosphate (R01073, EC 2.4.2.18). Catalysed by anthranilate phosphoribosyltransferase: trpD (MishRS11D_36300).
3) N-(5-Phospho-D-ribosyl)anthranilate <=> 1-(2-Carboxyphenylamino)-1-deoxy-D-ribulose 5-phosphate (R03509, EC 5.3.1.24). Catalysed by phosphoribosylanthranilate isomerase: trpF (MishRS11D_24040).
4) 1-(2-Carboxyphenylamino)-1-deoxy-D-ribulose 5-phosphate <=> Indoleglycerol phosphate. 1-(2-Carboxyphenylamino)-1-deoxy-D-ribulose 5-phosphate <=> Indoleglycerol phosphate + CO2 + H2O (R03508, EC 4.1.1.48). Catalysed by indole-3-glycerol phosphate synthase: trpC (MishRS11D_36290).
5) Indoleglycerol phosphate <=> L-Tryptophan. L-Serine + Indoleglycerol phosphate <=> L-Tryptophan + D-Glyceraldehyde 3-phosphate + H2O (R02722, EC 4.2.1.20). Catalysed by tryptophan synthase alpha chain: trpA (MishRS11D_24020); tryptophan synthase beta chain: trpB (MishRS11D_24030).

Reaction sequence 18
1) L-Glutamate <=> N-Acetyl-L-glutamate. Acetyl-CoA + L-Glutamate <=> CoA + N-Acetyl-L-glutamate (R00259, EC 2.3.1.1). Catalysed by glutamate N-acetyltransferase / amino-acid N-acetyltransferase: argJ (MishRS11D_29790); amino-acid N-acetyltransferase: argA (MishRS11D_09210).
2) N-Acetyl-L-glutamate <=> N-Acetyl-L-glutamate 5-phosphate. ATP + N-Acetyl-L-glutamate <=> ADP + N-Acetyl-L-glutamate 5-phosphate (R02649, EC 2.7.2.8). Catalysed by acetylglutamate kinase: argB (MishRS11D_06880).
3) N-Acetyl-L-glutamate 5-phosphate <=> N-Acetyl-L-glutamate 5-semialdehyde. N-Acetyl-L-glutamate 5-semialdehyde + Orthophosphate + NADP+ <=> N-Acetyl-L-glutamate 5-phosphate + NADPH + H+ (R03443, EC 1.2.1.38). Catalysed by N-acetyl-gamma-glutamyl-phosphate reductase: argC (MishRS11D_27500).
4) N-Acetyl-L-glutamate 5-semialdehyde <=> N-Acetylornithine. N-Acetylornithine + 2-Oxoglutarate <=> N-Acetyl-L-glutamate 5-semialdehyde + L-Glutamate (R02283, EC 2.6.1.11). Catalysed by acetylornithine/N-succinyldiaminopimelate aminotransferase: argD.
5) N-Acetylornithine <=> L-Ornithine. N-Acetylornithine + H2O <=> Acetate + L-Ornithine (R00669, EC 3.5.1.16). Catalysed by acetylornithine deacetylase: argE (MishRS11D_09200). Alternatively: N-Acetylornithine + L-Glutamate <=> L-Ornithine + N-Acetyl-L-glutamate (R02282, EC 2.3.1.35). Catalysed by glutamate N-acetyltransferase / amino-acid N-acetyltransferase: argJ.

Reaction sequence 19
1) Glycerone phosphate <=> D-Glyceraldehyde 3-phosphate. Reaction R01015 (tpiA), as in step 4 of reaction sequence 3.
2) D-Glyceraldehyde 3-phosphate <=> 3-Phospho-D-glyceroyl phosphate. Reaction R01061 (gapA), as in step 3 of reaction sequence 3.
3) 3-Phospho-D-glyceroyl phosphate <=> 3-Phospho-D-glycerate. Reaction R01512 (pgk), as in step 2 of reaction sequence 3.
4) 3-Phospho-D-glycerate <=> 2-Phospho-D-glycerate. 2-Phospho-D-glycerate <=> 3-Phospho-D-glycerate (R01518, EC 5.4.2.12). Catalysed by 2,3-bisphosphoglycerate-independent phosphoglycerate mutase: gpmI (MishRS11D_17650).
5) 2-Phospho-D-glycerate <=> Phosphoenolpyruvate. 2-Phospho-D-glycerate <=> Phosphoenolpyruvate + H2O (R00658, EC 4.2.1.11). Catalysed by enolase 1/2/3: eno (MishRS11D_13510).
6) Phosphoenolpyruvate <=> Pyruvate. ATP + Pyruvate <=> ADP + Phosphoenolpyruvate (R00200, EC 2.7.1.40). Catalysed by pyruvate kinase: pyk_1 (MishRS11D_11000), pyk_2 (MishRS11D_34860).

Reaction sequence 20
1) UDP <=> dUDP. Reaction R02018 (MishRS11D_28240, MishRS11D_35240, nrdB), as in step 7 of reaction sequence 12.
2) dUDP <=> dUTP. Reaction R02331 (ndk), as in step 8 of reaction sequence 12.
3) dUTP <=> dUMP. dUTP + H2O <=> dUMP + Diphosphate (R02100, EC 3.6.1.23). Catalysed by dUTP diphosphatase: dut (MishRS11D_06900).
4) dUMP <=> dTMP. dUMP + 5,10-Methylenetetrahydrofolate <=> Dihydrofolate + dTMP (R02101, EC 2.1.1.45). Catalysed by thymidylate synthase: thyA (MishRS11D_01650).
5) dTMP <=> dTDP. ATP + dTMP <=> ADP + dTDP (R02094, EC 2.7.4.9). Catalysed by dTMP kinase: tmk (MishRS11D_17550).
6) dTDP <=> dTTP. ATP + dTDP <=> ADP + dTTP (R02093, EC 2.7.4.6). Catalysed by nucleoside-diphosphate kinase: ndk.

Reaction sequence 21
1) IMP <=> Xanthosine 5'-phosphate. IMP + NAD+ + H2O <=> Xanthosine 5'-phosphate + NADH + H+ (R01130, EC 1.1.1.205). Catalysed by IMP dehydrogenase: guaB (MishRS11D_33930).
2) Xanthosine 5'-phosphate <=> GMP. ATP + Xanthosine 5'-phosphate + Ammonia <=> AMP + Diphosphate + GMP (R01230, EC 6.3.5.2). Catalysed by GMP synthase (glutamine-hydrolysing): guaA (MishRS11D_33910). Alternatively: ATP + Xanthosine 5'-phosphate + L-Glutamine + H2O <=> AMP + Diphosphate + GMP + L-Glutamate (R01231, EC 6.3.5.2). Catalysed by GMP synthase (glutamine-hydrolysing): guaA.
3) GMP <=> GDP. ATP + GMP <=> ADP + GDP (R00332, EC 2.7.4.8). Catalysed by guanylate kinase: gmk (MishRS11D_03620).
4) GDP <=> GTP. ATP + GDP <=> ADP + GTP (R00330, EC 2.7.4.6). Catalysed by nucleoside-diphosphate kinase: ndk.

Reaction sequence 22
1) UMP <=> UDP. ATP + UMP <=> ADP + UDP (R00158, EC 2.7.4.22). Catalysed by uridylate kinase: pyrH (MishRS11D_38290).
2) UDP <=> UTP. ATP + UDP <=> ADP + UTP (R00156, EC 2.7.4.6). Catalysed by nucleoside-diphosphate kinase: ndk.
3) UTP <=> CTP. ATP + UTP + Ammonia <=> ADP + Orthophosphate + CTP (R00571, EC 6.3.4.2). Catalysed by CTP synthase: pyrG (MishRS11D_13550). Alternatively: ATP + UTP + L-Glutamine + H2O <=> ADP + Orthophosphate + CTP + L-Glutamate (R00573, EC 6.3.4.2). Catalysed by CTP synthase: pyrG.
4) CTP <=> CDP. ATP + CDP <=> ADP + CTP (R00570, EC 2.7.4.6). Catalysed by nucleoside-diphosphate kinase: ndk.

Reaction sequence 23
1) L-Aspartate <=> Iminoaspartate. L-Aspartate + Oxygen <=> Iminoaspartate + Hydrogen peroxide (R00481, EC 1.4.3.16). Catalysed by L-aspartate oxidase: nadB (MishRS11D_31560).
2) Iminoaspartate <=> Quinolinate. Quinolinate + 2 H2O + Orthophosphate <=> Iminoaspartate + Glycerone phosphate (R04292, EC 2.5.1.72). Catalysed by quinolinate synthase: nadA (MishRS11D_06150).
3) Quinolinate <=> Nicotinate D-ribonucleotide. Nicotinate D-ribonucleotide + Diphosphate + CO2 <=> Quinolinate + 5-Phospho-alpha-D-ribose 1-diphosphate (R03348, EC 2.4.2.19). Catalysed by nicotinate-nucleotide pyrophosphorylase (carboxylating): nadC (MishRS11D_40300).
4) Nicotinate D-ribonucleotide <=> Deamino-NAD+. ATP + Nicotinate D-ribonucleotide <=> Diphosphate + Deamino-NAD+ (R03005, EC 2.7.7.18). Catalysed by nicotinate-nucleotide adenylyltransferase: nadD (MishRS11D_37140).
5) Deamino-NAD+ <=> NAD+. ATP + Deamino-NAD+ + L-Glutamine + H2O <=> AMP + Diphosphate + NAD+ + L-Glutamate (R00257, EC 6.3.5.1). Catalysed by NAD+ synthase (glutamine-hydrolysing): nadE (MishRS11D_05550).

Reaction sequence 24
1) L-Valine <=> 3-Methyl-2-oxobutanoic acid. Reaction R01214 (ilvE), as in step 5 of reaction sequence 7.
2) 3-Methyl-2-oxobutanoic acid <=> 2-Dehydropantoate. 5,10-Methylenetetrahydrofolate + 3-Methyl-2-oxobutanoic acid + H2O <=> Tetrahydrofolate + 2-Dehydropantoate (R01226, EC 2.1.2.11). Catalysed by 3-methyl-2-oxobutanoate hydroxymethyltransferase: panB (MishRS11D_41050).
3) 2-Dehydropantoate <=> (R)-Pantoate. (R)-Pantoate + NADP+ <=> 2-Dehydropantoate + NADPH + H+ (R02472, EC 1.1.1.169). Catalysed by 2-dehydropantoate 2-reductase: apbA (MishRS11D_13420).
4) New starting compound: L-Aspartate <=> beta-Alanine. L-Aspartate <=> beta-Alanine + CO2 (R00489, EC 4.1.1.11). Catalysed by aspartate 1-decarboxylase: panD (MishRS11D_38490).
5) (R)-Pantoate + beta-Alanine <=> Pantothenate. ATP + (R)-Pantoate + beta-Alanine <=> AMP + Diphosphate + Pantothenate (R02473, EC 6.3.2.1). Catalysed by pantoate--beta-alanine ligase: panC (MishRS11D_06580).

Reaction sequence 25
1) Pantothenate <=> D-4'-Phosphopantothenate. ATP + Pantothenate <=> ADP + D-4'-Phosphopantothenate (R03018, EC 2.7.1.33). Catalysed by type III pantothenate kinase: coaX (MishRS11D_22370).
2) D-4'-Phosphopantothenate <=> (R)-4'-Phosphopantothenoyl-L-cysteine. CTP + D-4'-Phosphopantothenate + L-Cysteine <=> CMP + Diphosphate + (R)-4'-Phosphopantothenoyl-L-cysteine (R04231, EC 6.3.2.5). Catalysed by phosphopantothenoylcysteine decarboxylase / phosphopantothenate---cysteine ligase: coaBC (MishRS11D_06940).
3) (R)-4'-Phosphopantothenoyl-L-cysteine <=> Pantetheine 4'-phosphate. (R)-4'-Phosphopantothenoyl-L-cysteine <=> Pantetheine 4'-phosphate + CO2 (R03269, EC 4.1.1.36). Catalysed by phosphopantothenoylcysteine decarboxylase / phosphopantothenate---cysteine ligase: coaBC.
4) Pantetheine 4'-phosphate <=> Dephospho-CoA. ATP + Pantetheine 4'-phosphate <=> Diphosphate + Dephospho-CoA (R03035, EC 2.7.7.3). Catalysed by pantetheine-phosphate adenylyltransferase: coaD (MishRS11D_35340).
5) Dephospho-CoA <=> CoA. ATP + Dephospho-CoA <=> ADP + CoA (R00130, EC 2.7.1.24). Catalysed by dephospho-CoA kinase: coaE (MishRS11D_18350).

Reaction sequence 26
1) Pimeloyl-[acyl-carrier protein] <=> 8-Amino-7-oxononanoate. Pimeloyl-[acyl-carrier protein] + L-Alanine <=> 8-Amino-7-oxononanoate + Acyl-carrier protein + CO2 (R10124, EC 2.3.1.47). Catalysed by 8-amino-7-oxononanoate synthase: bioF (MishRS11D_04690).
2) New starting compound: Pimeloyl-CoA <=> 8-Amino-7-oxononanoate. Pimeloyl-CoA + L-Alanine <=> 8-Amino-7-oxononanoate + CoA + CO2 (R03210, EC 2.3.1.47). Catalysed by 8-amino-7-oxononanoate synthase: bioF.
3) 8-Amino-7-oxononanoate <=> 7,8-Diaminononanoate. S-Adenosyl-L-methionine + 8-Amino-7-oxononanoate <=> S-Adenosyl-4-methylthio-2-oxobutanoate + 7,8-Diaminononanoate (R03231, EC 2.6.1.62). Catalysed by adenosylmethionine---8-amino-7-oxononanoate aminotransferase: bioA (MishRS11D_02010).
4) 7,8-Diaminononanoate <=> Dethiobiotin. ATP + 7,8-Diaminononanoate + CO2 <=> ADP + Orthophosphate + Dethiobiotin (R03182, EC 6.3.3.3). Catalysed by dethiobiotin synthetase: bioD (MishRS11D_04730).
5) Dethiobiotin <=> Biotin. Dethiobiotin + Sulfur donor + 2 S-Adenosyl-L-methionine + 2 e- + 2 H+ <=> Biotin + 2 L-Methionine + 2 5'-Deoxyadenosine (R01078, EC 2.8.1.6). Catalysed by biotin synthase: bioB (MishRS11D_04680).

Reaction sequence 27
1) GTP <=> (8S)-3',8-Cyclo-7,8-dihydroguanosine 5'-triphosphate. GTP + S-Adenosyl-L-methionine + Reduced acceptor <=> (8S)-3',8-Cyclo-7,8-dihydroguanosine 5'-triphosphate + 5'-Deoxyadenosine + L-Methionine + Acceptor (R09394, EC 4.1.99.22). Catalysed by GTP 3',8-cyclase: moaA (MishRS11D_22710).
2) (8S)-3',8-Cyclo-7,8-dihydroguanosine 5'-triphosphate <=> Precursor Z. (8S)-3',8-Cyclo-7,8-dihydroguanosine 5'-triphosphate + H2O <=> Precursor Z + Diphosphate (R11372, EC 4.6.1.17). Catalysed by cyclic pyranopterin monophosphate synthase: moaC (MishRS11D_06670).
3) Precursor Z <=> Molybdopterin. Precursor Z + 2 Thiocarboxy-[sulfur-carrier protein] <=> Molybdopterin + 2 Sulfur-carrier protein (R09395, EC 2.8.1.12). Catalysed by molybdopterin synthase catalytic subunit: MishRS11D_40230.

This pathway is Metabolic pathways - Methylomagnum ishizawai.
KEGG pathway misz01100
